AGORA 1.03 Fusobacterium sp. 4_8: Urea cycle
Organism: Fusobacterium sp. 4_8
3 reactions and 1 gene.

- L-argininium(1+) + H2O -> Ornithine + Urea in the cytosol. Arginase (EC 3.5.3.1), no gene assigned.
- H+ + Ornithine -> CO2 + Putrescine in the cytosol. Ornithine Decarboxylase (EC 4.1.1.17), encoded by 469607.5.peg.1504.
- L-Glutamate 5-semialdehyde -> 1-Pyrroline-5-carboxylate + H2O + H+ in the cytosol. L-Glutamate 5-Semialdehyde Dehydratase (Spontaneous), no gene assigned.